Reactions with no subsystem in Escherichia coli O157:H7 (strain EC4115 / EHEC) (part 4 of 7)
Subsystem of Path2Models BMID000000141742, a genome-scale metabolic model of Escherichia coli O157:H7 (strain EC4115 / EHEC). It holds 934 reactions and 815 genes.

reaction | equation | compartment | EC | gene rule | PMID
MNXR61742_i | protein polypeptide chain <-> a peptide | intracellular | 3.4.11.15, 3.4.11.20, 3.4.11.21, 3.4.11.3, 3.4.11.6, 3.4.18.1, 3.4.21.-, 3.4.21.1, 3.4.21.10, 3.4.21.100, 3.4.21.102, 3.4.21.103, 3.4.21.106, 3.4.21.107, 3.4.21.108, 3.4.21.109, 3.4.21.112, 3.4.21.117, 3.4.21.118, 3.4.21.12, 3.4.21.19, 3.4.21.2, 3.4.21.20, 3.4.21.25, 3.4.21.26, 3.4.21.3, 3.4.21.34, 3.4.21.35, 3.4.21.36, 3.4.21.37, 3.4.21.39, 3.4.21.4, 3.4.21.48, 3.4.21.49, 3.4.21.50, 3.4.21.53, 3.4.21.57, 3.4.21.59, 3.4.21.61, 3.4.21.62, 3.4.21.63, 3.4.21.64, 3.4.21.65, 3.4.21.66, 3.4.21.67, 3.4.21.70, 3.4.21.71, 3.4.21.76, 3.4.21.78, 3.4.21.79, 3.4.21.80, 3.4.21.81, 3.4.21.82, 3.4.21.90, 3.4.21.91, 3.4.21.92, 3.4.21.93, 3.4.21.94, 3.4.21.96, 3.4.21.97, 3.4.21.99, 3.4.22.1, 3.4.22.10, 3.4.22.15, 3.4.22.16, 3.4.22.2, 3.4.22.25, 3.4.22.27, 3.4.22.3, 3.4.22.30, 3.4.22.31, 3.4.22.32, 3.4.22.33, 3.4.22.34, 3.4.22.35, 3.4.22.37, 3.4.22.38, 3.4.22.39, 3.4.22.41, 3.4.22.42, 3.4.22.43, 3.4.22.44, 3.4.22.46, 3.4.22.47, 3.4.22.48, 3.4.22.50, 3.4.22.51, 3.4.22.52, 3.4.22.6, 3.4.22.67, 3.4.22.7, 3.4.22.8, 3.4.23.1, 3.4.23.12, 3.4.23.16, 3.4.23.18, 3.4.23.19, 3.4.23.2, 3.4.23.20, 3.4.23.21, 3.4.23.22, 3.4.23.23, 3.4.23.24, 3.4.23.25, 3.4.23.26, 3.4.23.28, 3.4.23.29, 3.4.23.3, 3.4.23.30, 3.4.23.31, 3.4.23.32, 3.4.23.34, 3.4.23.40, 3.4.23.41, 3.4.23.42, 3.4.23.44, 3.4.23.47, 3.4.23.49, 3.4.23.5, 3.4.24.1, 3.4.24.11, 3.4.24.12, 3.4.24.15, 3.4.24.17, 3.4.24.18, 3.4.24.20, 3.4.24.21, 3.4.24.22, 3.4.24.23, 3.4.24.24, 3.4.24.25, 3.4.24.26, 3.4.24.27, 3.4.24.28, 3.4.24.29, 3.4.24.30, 3.4.24.31, 3.4.24.33, 3.4.24.34, 3.4.24.35, 3.4.24.36, 3.4.24.37, 3.4.24.38, 3.4.24.39, 3.4.24.40, 3.4.24.41, 3.4.24.42, 3.4.24.43, 3.4.24.44, 3.4.24.45, 3.4.24.46, 3.4.24.47, 3.4.24.48, 3.4.24.49, 3.4.24.50, 3.4.24.51, 3.4.24.52, 3.4.24.53, 3.4.24.54, 3.4.24.6, 3.4.24.60, 3.4.24.61, 3.4.24.62, 3.4.24.63, 3.4.24.65, 3.4.24.66, 3.4.24.67, 3.4.24.69, 3.4.24.72, 3.4.24.73, 3.4.24.74, 3.4.24.78, 3.4.24.81, 3.4.24.83, 3.4.24.85, 3.4.25.1, 5.3.4.1 | MetaCyc_GHOB_2557_MONOMER or MetaCyc_GHOB_1323_MONOMER or MetaCyc_GHOB_521_MONOMER or MetaCyc_GHOB_5279_MONOMER or MetaCyc_GHOB_1117_MONOMER or MetaCyc_GHOB_1899_MONOMER or MetaCyc_GHOB_2481_MONOMER or MetaCyc_GHOB_4545_MONOMER or MetaCyc_GHOB_1649_MONOMER or MetaCyc_GHOB_4713_MONOMER or MetaCyc_GHOB_896_MONOMER or MetaCyc_GHOB_1860_MONOMER or MetaCyc_GHOB_3194_MONOMER or MetaCyc_GHOB_5368_MONOMER | -
MNXR61741_i | H2O + protein polypeptide chain <-> an L-amino acid + a peptide | intracellular | 3.4.11.-, 3.4.11.13, 3.4.11.22, 3.4.11.23 | MetaCyc_GHOB_3609_MONOMER or MetaCyc_GHOB_3745_MONOMER | -
MNXR36926_i | L-proline + an L-amino acid <-> a dipeptide with proline at carboxy terminal + H2O | intracellular | 3.4.13.9 | MetaCyc_GHOB_5266_MONOMER | -
MNXR61958_i | 5-L-glutamyl amino acid + a peptide <-> a (5-L-glutamyl)-L-peptide + an L-amino acid | intracellular | 2.3.2.2 | MetaCyc_GHOB_4742_MONOMER | -
MNXR61739_i | H2O + a peptide <-> an L-amino acid + a peptide | intracellular | 3.4.11.1, 3.4.11.14, 3.4.11.16, 3.4.11.9, 3.4.16.5, 3.4.17.1, 3.4.17.18, 3.4.17.19 | MetaCyc_GHOB_3609_MONOMER or MetaCyc_GHOB_5755_MONOMER or MetaCyc_GHOB_4188_MONOMER | -
MNXR61746_i | H2O + tripeptide <-> an L-amino acid + dipeptide | intracellular | 3.4.11.4 | MetaCyc_GHOB_1564_MONOMER | -
MNXR14763_i: N-Methyl-L-amino-acid:oxygen oxidoreductase (demethylating) | hydrogen peroxide + an L-amino acid + formaldehyde <-> N-methyl-L-amino acid + H2O + dioxygen | intracellular | 1.5.3.2 | MetaCyc_GHOB_1434_MONOMER | -
MNXR22261_i | H(+) + 2-iminoacetate + hydrogen peroxide <-> glycine + dioxygen | intracellular | 1.4.3.19 | - | -
MNXR61836_i | H(+) + glycine + succinyl-CoA <-> CoA + CO(2) + 5-aminolevulinate | intracellular | 2.3.1.37 | MetaCyc_GHOB_4971_MONOMER | -
MNXR11510_i | 2 H(+) + urea-1-carboxylate + ADP + phosphate <-> urea + CO(2) + H2O + ATP | intracellular | 6.3.4.6 | - | -
MNXR62057_i | H(+) + oxalyl-CoA(5-) <-> CO(2) + formyl-CoA | intracellular | 4.1.1.8 | MetaCyc_GHOB_3597_MONOMER | -
MNXR61948_i | H2O + formyl-CoA <-> H(+) + CoA + formate | intracellular | 3.1.2.10 | - | -
MNXR61996_i | formate + propanoyl-CoA <-> CoA + 2-oxobutanoate | intracellular | 2.3.1.- | MetaCyc_GHOB_4412_MONOMER | -
MNXR2552_i: glycinamide ribonucleotide transformylase | H(+) + N(2)-formyl-N(1)-(5-phospho-D-ribosyl)glycinamide(2-) + ADP + phosphate <-> ATP + formate + N(1)-(5-phospho-D-ribosyl)glycinamide(1-) | intracellular | 2.1.2.- | MetaCyc_GHOB_2578_MONOMER | -
MNXR63855_i | formate + oxalyl-CoA(5-) <-> oxalate(2-) + formyl-CoA | intracellular | 2.8.3.16 | MetaCyc_GHOB_3598_MONOMER | -
MNXR7342_i: Formyl-L-methionyl peptide amidohydrolase | H2O + formyl-L-methionyl peptide <-> H(+) + formate + methionyl peptide | intracellular | 3.5.1.88 | MetaCyc_GHOB_4591_MONOMER | -
MNXR2834_i: GTP 7,8-8,9-dihydrolase | H2O + GTP <-> H(+) + formate + 7,8-dihydroneopterin 3'-triphosphate(4-) | intracellular | 3.5.4.16 | MetaCyc_GHOB_3279_MONOMER | -
MNXR37985_i | H2O + 4-deoxy-4-formamido-α-L-arabinopyranosyl ditrans,octacis-undecaprenyl phosphate <-> 4-amino-4-deoxy-alpha-L-arabinopyranosyl ditrans,octacis-undecaprenyl phosphate + formate | intracellular | - | - | -
MNXR63857_i | 2 4-amino-4-deoxy-alpha-L-arabinopyranosyl ditrans,octacis-undecaprenyl phosphate + Kdo2-lipid A(6-) <-> (beta-L-Ara4N)2-(KDO)2-lipid A(2-) + 2 ditrans,octacis-undecaprenyl phosphate | intracellular | 2.4.2.43 | MetaCyc_GHOB_3390_MONOMER | -
MNXR63867_i | UDP + 4-deoxy-4-formamido-α-L-arabinopyranosyl ditrans,octacis-undecaprenyl phosphate <-> UDP-4-deoxy-4-formamido-beta-L-arabinose + ditrans,octacis-undecaprenyl phosphate | intracellular | 2.7.8.30 | MetaCyc_GHOB_3387_MONOMER | -
MNXR37391_i | ditrans,octacis-undecaprenyl phosphate + UDP-N-acetylmuramoyl-L-alanyl-γ-D-glutamyl-L-lysyl-D-alanine <-> N-acetylmuramoyl-L-alanyl-γ-D-glutamyl-L-lysyl- D-alanyl-diphosphoundecaprenol + UMP(2-) | intracellular | 2.7.8.13 | MetaCyc_GHOB_92_MONOMER | -
MNXR62354_i | H(+) + N-acetylmuramoyl-L-alanyl-D-glutamyl-L-lysyl-D-alanine-diphosphoundecaprenyl-N-acetylglucosamine + UDP <-> N-acetylmuramoyl-L-alanyl-γ-D-glutamyl-L-lysyl- D-alanyl-diphosphoundecaprenol + UDP-N-acetyl-alpha-D-glucosamine(2-) | intracellular | 2.4.1.227 | MetaCyc_GHOB_95_MONOMER | -
MNXR61584_i | UDP + a N-acetyl-D-glucosaminyl-lipopolysaccharide <-> a lipopolysaccharide + UDP-N-acetyl-alpha-D-glucosamine(2-) | intracellular | 2.4.1.56 | MetaCyc_GHOB_4977_MONOMER | -
MNXR61581_i | H(+) + UDP + a D-galactosyl-lipopolysaccharide <-> a lipopolysaccharide + UDP-alpha-D-galactose | intracellular | 2.4.1.44 | MetaCyc_GHOB_4980_MONOMER | -
MNXR61586_i | UDP + D-glucosyllipopolysaccharide <-> a lipopolysaccharide + UDP-D-glucose(2-) | intracellular | 2.4.1.58 | MetaCyc_GHOB_4978_MONOMER | -
MNXR63881_i | H(+) + UDP + galactosyl-(glucosyl)3-(heptosyl)3-Kdo2-lipid A-bisphosphate <-> UDP-D-glucose(2-) + galactosyl-(glucosyl)2-(heptosyl)3-Kdo2-lipid A-bisphosphate | intracellular | 2.4.1.58 | MetaCyc_GHOB_4978_MONOMER | -
MNXR63880_i | H(+) + UDP + galactosyl-(glucosyl)2-(heptosyl)3-Kdo2-lipid A-bisphosphate <-> UDP-D-glucose(2-) + galactosyl-glucosyl-(heptosyl)3-Kdo2-lipid A-bisphosphate | intracellular | 2.4.1.73 | MetaCyc_GHOB_4980_MONOMER | -
MNXR63879_i | H(+) + UDP + galactosyl-glucosyl-(heptosyl)3-Kdo2-lipid A-bisphosphate <-> UDP-alpha-D-galactose + glucosyl-(heptosyl)3-Kdo2-lipid A-bisphosphate | intracellular | 2.4.1.44 | MetaCyc_GHOB_4980_MONOMER | -
MNXR37957_i | H(+) + ADP + glucosyl-(heptosyl)3-Kdo2-lipid A-bisphosphate <-> ATP + glucosyl-(heptosyl)3-Kdo2-lipid A-phosphate | intracellular | 2.7.1.- | MetaCyc_GHOB_4979_MONOMER | -
MNXR37956_i | H(+) + ADP + glucosyl-(heptosyl)3-Kdo2-lipid A-phosphate <-> ADP-L-glycero-beta-D-manno-heptose + glucosyl-(heptosyl)2-Kdo2-lipid A-phosphate | intracellular | 2.4.-.- | MetaCyc_GHOB_4983_MONOMER | -
MNXR37955_i | H(+) + ADP + glucosyl-(heptosyl)2-Kdo2-lipid A-phosphate <-> ATP + glucosyl-(heptosyl)2-Kdo2-lipid A | intracellular | 2.7.1.- | MetaCyc_GHOB_4981_MONOMER | -
MNXR63878_i | H(+) + UDP + glucosyl-(heptosyl)2-Kdo2-lipid A <-> UDP-D-glucose(2-) + (heptosyl)2-Kdo2-lipid A | intracellular | 2.4.1.- | MetaCyc_GHOB_4982_MONOMER | -
MNXR37951_i | H(+) + ADP + (heptosyl)2-Kdo2-lipid A <-> ADP-L-glycero-beta-D-manno-heptose + heptosyl-Kdo2-lipid A | intracellular | 2.-.-.- | MetaCyc_GHOB_4974_MONOMER or MetaCyc_GHOB_4975_MONOMER | -
MNXR37961_i | H(+) + ADP + lipid A-core <-> ADP-L-glycero-beta-D-manno-heptose + galactosyl-(glucosyl)3-(heptosyl)3-Kdo2-lipid A-bisphosphate | intracellular | 2.4.-.- | - | -
MNXR37953_i | 2 H(+) + ADP-L-glycero-beta-D-manno-heptose + Kdo2-lipid A(6-) <-> ADP + heptosyl-Kdo2-lipid A | intracellular | 2.4.-.- | MetaCyc_GHOB_4975_MONOMER | -
MNXR61899_i | cellulose + UDP <-> cellulose + UDP-D-glucose(2-) | intracellular | 2.4.1.12 | MetaCyc_GHOB_4876_MONOMER or MetaCyc_GHOB_4878_MONOMER or MetaCyc_GHOB_4879_MONOMER | -
MNXR49662_i | cellodextrin <-> cellulose + H2O | intracellular | 3.2.1.4 | MetaCyc_GHOB_1956_MONOMER or MetaCyc_GHOB_4877_MONOMER | -
MNXR61898_i | GDP(2-) + a 1,4-β-D-glucan <-> cellulose + GDP-D-glucose | intracellular | 2.4.1.29 | MetaCyc_GHOB_4876_MONOMER | -
MNXR62270_i | H(+) + N-acetylglucosamine--N-acetylmuramyl-(pentapeptide) pyrophosphoryl-decaprenol + UDP <-> N-acetylmuramoyl-pentapeptide-diphospho-decaprenol + UDP-N-acetyl-alpha-D-glucosamine(2-) | intracellular | 2.4.1.227 | MetaCyc_GHOB_95_MONOMER | -
MNXR62269_i | UDP-N-acetylmuramoyl-L-alanyl-D-glutamyl-6-carboxy-L-lysyl-D-alanyl-D-alanine + trans,octacis-decaprenyl phosphate <-> N-acetylmuramoyl-pentapeptide-diphospho-decaprenol + UMP(2-) | intracellular | 2.7.8.- | MetaCyc_GHOB_92_MONOMER | -
MNXR64216_i | H2O + UDP-sugar <-> 2 H(+) + alpha-D-hexose 1-phosphate(2-) + UMP(2-) | intracellular | 3.6.1.45 | MetaCyc_GHOB_5987_MONOMER | -
MNXR14429_i | H(+) + 2 H(+) + UMP(2-) + 2 phosphate <-> UTP (3-) + 2 H2O | intracellular | 3.1.3.2, 3.6.1.29, 3.6.1.5 | - | -
MNXR24870_i | diphosphate(3-) + a uridylylated PII protein <-> a PII protein + UTP (3-) | intracellular | 2.7.7.59 | MetaCyc_GHOB_172_MONOMER | -
MNXR36198_i | UDP-N-acetylmuramoyl-L-alanyl-gamma-D-glutamyl-L-lysyl-D-alanyl-D-alanine(3-) + ditrans,octacis-undecaprenyl phosphate <-> undecaprenyldiphosphonato-N-acetylmuramoyl-L-alanyl-D-gamma-glutamyl-L-lysyl-D-alanyl-D-alanine + UMP(2-) | intracellular | 2.7.8.13 | MetaCyc_GHOB_92_MONOMER | -
RXN-14025 | UMP(2-) + H2O <-> uridine + phosphate | intracellular | - | - | -
MNXR39721_i: UDP-N-acetyl-D-glucosamine:undecaprenyl-phosphate N-acetyl-D-glucosamine phosphotransferase | UDP-N-acetyl-alpha-D-glucosamine(2-) + ditrans,octacis-undecaprenyl phosphate <-> N-acetyl-D-glucosaminyldiphospho-ditrans,octacis-undecaprenol + UMP(2-) | intracellular | 2.7.8.33 | MetaCyc_GHOB_5197_MONOMER | -
MNXR56888_i | H(+) + UDP + beta-D-ManNAcA-(1->4)-alpha-D-GlcNAc-1-diphospho-ditrans,octacis-undecaprenol <-> N-acetyl-D-glucosaminyldiphospho-ditrans,octacis-undecaprenol + UDP-N-acetyl-beta-D-mannosaminouronate | intracellular | 2.4.1.180 | MetaCyc_GHOB_5208_MONOMER | -
MNXR64215_i | H2O + 2 NAD(+) + UDP-N-acetyl-alpha-D-mannosamine <-> 3 H(+) + 2 NADH(2-) + UDP-N-acetyl-beta-D-mannosaminouronate | intracellular | 1.1.1.- | MetaCyc_GHOB_5200_MONOMER | -
MNXR16261_i: 3-Methylbutanol:NAD(P) oxidoreductase | H(+) + NADH(2-) + 3-methylbutanal <-> isoamylol + NAD(+) | intracellular | 1.1.1.1, 1.1.1.265 | MetaCyc_GHOB_2085_MONOMER or MetaCyc_GHOB_4309_MONOMER or MetaCyc_GHOB_427_MONOMER or MetaCyc_GHOB_681_MONOMER or MetaCyc_GHOB_1721_MONOMER or MetaCyc_GHOB_4941_MONOMER | -
MNXR8037_i: fluoroacetaldehyde:NAD+ oxidoreductase | H2O + fluoroacetaldehyde + NAD(+) <-> 2 H(+) + NADH(2-) + fluoroacetate | intracellular | 1.2.1.69 | - | -
RXN66-478 | phytol + NAD(+) <-> phytenal: C20H38O + NADH(2-) + H(+) | intracellular | - | MetaCyc_GHOB_2085_MONOMER or MetaCyc_GHOB_4309_MONOMER or MetaCyc_GHOB_427_MONOMER or MetaCyc_GHOB_681_MONOMER or MetaCyc_GHOB_1721_MONOMER or MetaCyc_GHOB_4941_MONOMER | -
MNXR21100_i | H(+) + NADH(2-) + 3-methoxy-4-hydroxyphenylglycolaldehyde <-> 3-methoxy-4-hydroxyphenylglycol + NAD(+) | intracellular | 1.1.1.1 | MetaCyc_GHOB_2085_MONOMER or MetaCyc_GHOB_4309_MONOMER or MetaCyc_GHOB_427_MONOMER or MetaCyc_GHOB_681_MONOMER or MetaCyc_GHOB_1721_MONOMER or MetaCyc_GHOB_4941_MONOMER | -
MNXR8926_i: Secondary_alcohol:NAD+ oxidoreductase | H(+) + NADH(2-) + ketone <-> a secondary alcohol + NAD(+) | intracellular | 1.1.1.1, 1.1.1.- | MetaCyc_GHOB_2085_MONOMER or MetaCyc_GHOB_4309_MONOMER or MetaCyc_GHOB_427_MONOMER or MetaCyc_GHOB_681_MONOMER or MetaCyc_GHOB_1721_MONOMER or MetaCyc_GHOB_4941_MONOMER | -
MNXR22092_i | H(+) + a reduced 2[4Fe-4s] ferredoxin + NAD(+) <-> NADH(2-) + an oxidized 2[4Fe-4s] ferredoxin | intracellular | 1.18.1.3 | MetaCyc_GHOB_3765_MONOMER | -
MNXR20352_i | H(+) + 2 a reduced [2Fe-2S] ferredoxin + NAD(+) <-> NADH(2-) + 2 an oxidized [2Fe-2S] ferredoxin | intracellular | 1.18.1.3 | MetaCyc_GHOB_3765_MONOMER | -
MNXR22914_i | H(+) + NADH(2-) + 3-methylthiopropanal <-> 3-methylthiopropanol + NAD(+) | intracellular | 1.1.1.1 | MetaCyc_GHOB_2085_MONOMER or MetaCyc_GHOB_4309_MONOMER or MetaCyc_GHOB_427_MONOMER or MetaCyc_GHOB_681_MONOMER or MetaCyc_GHOB_1721_MONOMER or MetaCyc_GHOB_4941_MONOMER | -
MNXR16307_i: 4-(phosphonooxy)threonine:NAD oxidoreductase | NADH(2-) + 3-ammonio-2-oxopropyl phosphate(1-) + CO(2) <-> 4-(phosphonooxy)-L-threonine + NAD(+) | intracellular | 1.1.1.262 | MetaCyc_GHOB_57_MONOMER | -
MNXR37188_i | H(+) + NADH(2-) + keto-D-fructuronate <-> D-mannonate + NAD(+) | intracellular | 1.1.1.57 | MetaCyc_GHOB_5803_MONOMER | -
MNXR55548_i: Dihydrolipoamide:NAD+ oxidoreductase | H(+) + NADH(2-) + lipoamide <-> (R)-dihydrolipoamide + NAD(+) | intracellular | 1.8.1.4 | MetaCyc_GHOB_116_MONOMER or MetaCyc_GHOB_120_MONOMER | -
MNXR55828_i | (R)-dihydrolipoamide + acetyl-CoA(4-) <-> CoA + S-acetyldihydrolipoamide | intracellular | 2.3.1.12 | MetaCyc_GHOB_119_MONOMER | -
MNXR22918_i | H(+) + NADH(2-) + an [apo BCAA dehydrogenase E2 protein] N6-lipoyl-L-lysine <-> an [apo BCAA dehydrogenase E2 protein] N6-dihydrolipoyl-L-lysine + NAD(+) | intracellular | 1.8.1.4 | MetaCyc_GHOB_116_MONOMER or MetaCyc_GHOB_120_MONOMER | -
MNXR19382_i | isobutyryl-CoA + an [apo BCAA dehydrogenase E2 protein] N6-dihydrolipoyl-L-lysine <-> an [apo BCAA dehydrogenase E2 protein] N6-S-[2-methylpropanoyl]dihydrolipoyl-L-lysine + CoA | intracellular | 2.3.1.168 | - | -
MNXR61463_i | H(+) + 3-methyl-2-oxobutanoate + an [apo BCAA dehydrogenase E2 protein] N6-lipoyl-L-lysine <-> an [apo BCAA dehydrogenase E2 protein] N6-S-[2-methylpropanoyl]dihydrolipoyl-L-lysine + CO(2) | intracellular | 1.2.4.4 | - | -
MNXR24112_i | H(+) + pyruvate + a [pyruvate dehydrogenase E2 protein] N6-lipoyl-L-lysine <-> CO(2) + a [pyruvate dehydrogenase E2 protein] N6-S-acetyldihydrolipoyl-L-lysine | intracellular | 1.2.4.1 | MetaCyc_GHOB_1028_MONOMER or MetaCyc_GHOB_118_MONOMER | -
MNXR24111_i | CoA + a [pyruvate dehydrogenase E2 protein] N6-S-acetyldihydrolipoyl-L-lysine <-> a [pyruvate dehydrogenase E2 protein] N6-dihydrolipoyl-L-lysine + acetyl-CoA(4-) | intracellular | 2.3.1.12 | MetaCyc_GHOB_1028_MONOMER or MetaCyc_GHOB_119_MONOMER | -
MNXR24110_i | H(+) + NADH(2-) + a [pyruvate dehydrogenase E2 protein] N6-lipoyl-L-lysine <-> a [pyruvate dehydrogenase E2 protein] N6-dihydrolipoyl-L-lysine + NAD(+) | intracellular | 1.8.1.4 | MetaCyc_GHOB_1028_MONOMER or MetaCyc_GHOB_116_MONOMER or MetaCyc_GHOB_120_MONOMER | -
MNXR22917_i | H(+) + NADH(2-) + a [2-oxoglutarate dehydrogenase E2 protein] N6-lipoyl-L-lysine <-> a [2-oxoglutarate dehydrogenase E2 protein] N6-dihydrolipoyl-L-lysine + NAD(+) | intracellular | 1.8.1.4 | MetaCyc_GHOB_116_MONOMER or MetaCyc_GHOB_120_MONOMER | -
MNXR63852_i | H(+) + a [2-oxoglutarate dehydrogenase E2 protein] N6-dihydrolipoyl-L-lysine + succinyl-CoA <-> CoA + a [2-oxoglutarate dehydrogenase E2 protein] N6-S-succinyldihydrolipoyl-L-lysine | intracellular | 2.3.1.61 | MetaCyc_GHOB_815_MONOMER | -
MNXR19607_i | 2 H(+) + a [2-oxoglutarate dehydrogenase E2 protein] N6-lipoyl-L-lysine + 2-oxoglutarate <-> a [2-oxoglutarate dehydrogenase E2 protein] N6-S-succinyldihydrolipoyl-L-lysine + CO(2) | intracellular | 1.2.4.2 | MetaCyc_GHOB_814_MONOMER | -
MNXR3956_i: 3-methyl-2-oxobutanoate:NAD+ oxidoreductase (CoA-mehtylpropanoylating) | CoA + 3-methyl-2-oxobutanoate + NAD(+) <-> NADH(2-) + CO(2) + isobutyryl-CoA | intracellular | 1.2.1.25 | - | -
MNXR4004_i: 2-Oxoglutarate carboxy-lyase | H(+) + 2-oxoglutarate <-> CO(2) + 4-oxobutanoate | intracellular | 4.1.1.71 | MetaCyc_GHOB_3398_MONOMER | -
MNXR24053_i | CO(2) + Cl(-) + protoanemonin <-> (2-chloro-5-oxo-2,5-dihydro-2-furyl)acetate | intracellular | - | - | -
MNXR13050_i | H2O + (2-chloro-5-oxo-2,5-dihydro-2-furyl)acetate <-> 2 H(+) + Cl(-) + maleylacetate | intracellular | - | - | -
MNXR62640_i | 2 H(+) + 2-Methyl-4-amino-5-hydroxymethylpyrimidine diphosphate + 2-(2-carboxy-4-methylthiazol-5-yl)ethyl phosphate <-> diphosphate(3-) + CO(2) + thiamine(1+) monophosphate(2-) | intracellular | 2.5.1.3 | MetaCyc_GHOB_5438_MONOMER | -
MNXR62388_i | a 3-oxo-glutaryl-[acp] methyl ester + CoA + CO(2) <-> a malonyl-[acp] + malonyl-CoA methyl ester | intracellular | 2.3.1.180 | - | -
MNXR62017_i | H(+) + holo-[acyl-carrier protein] + malonyl-CoA <-> CoA + a malonyl-[acp] | intracellular | 2.3.1.39 | MetaCyc_GHOB_1292_MONOMER or MetaCyc_GHOB_1467_MONOMER | -
MNXR62389_i | S-adenosyl-L-homocysteine + malonyl-CoA methyl ester <-> S-adenosyl-L-methionine + malonyl-CoA | intracellular | 2.1.1.197 | - | -
MNXR63875_i | a biotinylated [BCCP dimer] + malonyl-CoA <-> a carboxylated-biotinylated [BCCP dimer] + acetyl-CoA(4-) | intracellular | 6.4.1.2 | MetaCyc_GHOB_192_MONOMER or MetaCyc_GHOB_3448_MONOMER or MetaCyc_GHOB_4557_MONOMER | -
MNXR63000_i | H(+) + CoA + H2O + N-acetylglutaminylglutamine <-> acetyl-CoA(4-) + 2 L-glutamine zwitterion | intracellular | - | - | -
MNXR1597_i | H(+) + CoA + N(1)-acetylsperminium(3+) <-> acetyl-CoA(4-) + spermine(4+) | intracellular | 2.3.1.57, 2.6.1.29 | MetaCyc_GHOB_2288_MONOMER | -
MNXR4886_i | H(+) + CoA + N(1)-acetylspermidine <-> spermidine(3+) + acetyl-CoA(4-) | intracellular | 2.3.1.57 | MetaCyc_GHOB_2288_MONOMER | -
MNXR20296_i | H(+) + CoA + Aliphatic-N-Acetyl-Diamines <-> an aliphatic α,ω-diamine + acetyl-CoA(4-) | intracellular | 2.3.1.57 | MetaCyc_GHOB_2288_MONOMER | -
MNXR35737_i: Acyl-CoA:beta-D-galactoside 6-acetyltransferase | CoA + 6-O-acetyl-beta-D-galactoside <-> acetyl-CoA(4-) + a beta-D-galactoside | intracellular | 2.3.1.18 | MetaCyc_GHOB_411_MONOMER | -
MNXR61701_i | H2O + a beta-D-galactoside <-> beta-D-galactose + a non galactosylated galactose acceptor | intracellular | 3.2.1.23 | MetaCyc_GHOB_413_MONOMER or MetaCyc_GHOB_4376_MONOMER | -
MNXR22116_i | H2O + XXLG xyloglucan oligosaccharide <-> beta-D-galactose + XXXG xyloglucan oligosaccharide | intracellular | 3.2.1.23 | MetaCyc_GHOB_413_MONOMER or MetaCyc_GHOB_4376_MONOMER | -
MNXR61892_i | H2O + alpha-lactose <-> beta-D-glucose + beta-D-galactose | intracellular | 3.2.1.108, 3.2.1.23 | MetaCyc_GHOB_413_MONOMER or MetaCyc_GHOB_4376_MONOMER | -
MNXR22119_i | beta-D-glucose + alpha-D-xylose <-> isoprimeverose + H2O | intracellular | 3.2.1.177 | MetaCyc_GHOB_5010_MONOMER | -
MNXR24841_i | H2O + alpha,alpha-trehalose 6-phosphate(2-) <-> beta-D-glucose + beta-D-glucose 6-phosphate(2-) | intracellular | 3.2.1.93 | MetaCyc_GHOB_5735_MONOMER | -
MNXR63103_i | H2O + linustatin <-> beta-D-glucose + linamarin | intracellular | 3.2.1.21 | MetaCyc_GHOB_3249_MONOMER | -
MNXR63102_i | H2O + (R)-4-hydroxymandelonitrile beta-D-glucoside <-> beta-D-glucose + hydrogen cyanide + 4-hydroxybenzaldehyde | intracellular | 3.2.1.21 | MetaCyc_GHOB_3249_MONOMER | -
MNXR10073_i: cellobiose glucohydrolase | 2 beta-D-glucose <-> beta-cellobiose + H2O | intracellular | 3.2.1.108, 3.2.1.21, 3.2.1.74 | MetaCyc_GHOB_3249_MONOMER | -
MNXR49061_i | beta-D-glucose + a non glucosylated glucose acceptor <-> beta-D-glucoside + H2O | intracellular | 3.2.1.21 | MetaCyc_GHOB_3249_MONOMER | -
MNXR59713_i: 3-Ketolactose galactohydrolase | H2O + 3'-ketolactose <-> beta-D-glucose + 3-keto-beta-D-galactose | intracellular | 3.2.1.23 | MetaCyc_GHOB_413_MONOMER or MetaCyc_GHOB_4376_MONOMER | -
MNXR23025_i | H2O + cis-beta-D-glucosyl-2-hydroxycinnamate <-> beta-D-glucose + cis-2-coumarate | intracellular | 3.2.1.21 | MetaCyc_GHOB_3249_MONOMER | -
MNXR63104_i | H2O + neolinustatin <-> beta-D-glucose + lotaustralin | intracellular | 3.2.1.21 | MetaCyc_GHOB_3249_MONOMER | -
MNXR61839_i | H2O + 6-phosphonato-beta-D-glucosyl-(1->4)-D-glucose(2-) <-> beta-D-glucose + beta-D-glucose 6-phosphate(2-) | intracellular | 3.2.1.86 | MetaCyc_GHOB_2447_MONOMER or MetaCyc_GHOB_3954_MONOMER or MetaCyc_GHOB_4180_MONOMER | -
MNXR63976_i | H2O + methyl β-D-glucoside 6-phosphate <-> methanol + beta-D-glucose 6-phosphate(2-) | intracellular | 3.2.1.86 | MetaCyc_GHOB_2447_MONOMER or MetaCyc_GHOB_3954_MONOMER or MetaCyc_GHOB_4180_MONOMER | -
MNXR19759_i | beta-D-fructofuranose + beta-D-glucose 6-phosphate(2-) <-> sucrose 6(F)-phosphate(2-) + H2O | intracellular | 3.2.1.26 | MetaCyc_GHOB_3586_MONOMER | -
MNXR24374_i | beta-D-glucose 6-phosphate(2-) + L-lysinium(1+) <-> fructoselysine-6-phosphate + H2O | intracellular | - | MetaCyc_GHOB_4664_MONOMER | -
MNXR2304_i: R08124 | H(+) + fructoselysine-6-phosphate + ADP <-> fructoselysine + ATP | intracellular | 2.7.1.- | - | -
MNXR24182_i | fructoselysine <-> psicoselysine | intracellular | - | MetaCyc_GHOB_4665_MONOMER | -
MNXR4427_i: methanol:hydrogen-peroxide oxidoreductase | 2 H2O + formaldehyde <-> methanol + hydrogen peroxide | intracellular | 1.11.1.21, 1.11.1.6, 1.11.1.7 | ECH74115_2450 or ECH74115_5403 or ECH74115_B0099 | -
MNXR37225_i | H2O + a pectin <-> methanol + a pectate | intracellular | 3.1.1.11 | MetaCyc_GHOB_872_MONOMER | -
MNXR22497_i | methanol + a homogalacturonan <-> methylesterified 1,4-α-D-galacturonosyl + H2O | intracellular | 3.1.1.11 | MetaCyc_GHOB_872_MONOMER | -
MNXR21002_i | H(+) + methanol + indole-3-acetate <-> methyl indole-3-acetate + H2O | intracellular | 3.1.1.1 | MetaCyc_GHOB_4700_MONOMER | -
MNXR62209_i | H2O + methyl (-)-jasmonate <-> H(+) + methanol + jasmonate | intracellular | 3.1.1.1 | MetaCyc_GHOB_4700_MONOMER | -
MNXR24752_i | H(+) + methanol + salicylate <-> methyl salicylate + H2O | intracellular | 3.1.1.1 | MetaCyc_GHOB_4700_MONOMER | -
MNXR3449_i: 3-mercaptopyruvate:cyanide sulfurtransferase | H(+) + pyruvate + isothiocyanic acid <-> H(+) + 3-mercaptopyruvate + hydrogen cyanide | intracellular | 2.8.1.2 | MetaCyc_GHOB_3742_MONOMER | -
MNXR22118_i | 2 H2O + XLLG xyloglucan oligosaccharide <-> 2 beta-D-galactose + XXXG xyloglucan oligosaccharide | intracellular | 3.2.1.23 | MetaCyc_GHOB_413_MONOMER or MetaCyc_GHOB_4376_MONOMER | -
MNXR22117_i | H2O + XLXG xyloglucan oligosaccharide <-> beta-D-galactose + XXXG xyloglucan oligosaccharide | intracellular | 3.2.1.23 | MetaCyc_GHOB_413_MONOMER or MetaCyc_GHOB_4376_MONOMER | -
MNXR38079_i: TDPFUCACTRANS-RXN.c | H(+) + CoA + dTDP-4-acetamido-4,6-dideoxy-D-galactose <-> dTDP-4-amino-4,6-dideoxy-D-galactose + acetyl-CoA(4-) | intracellular | 2.3.1.-, 2.3.1.210 | MetaCyc_GHOB_5203_MONOMER | -
MNXR22346_i | H2O + 3-[(3aS,4S,5R,7aS)-5-hydroxy-7a-methyl-1-oxo-octahydro-1H-inden-4-yl]-3-oxopropanoyl-CoA <-> H(+) + 3-[(3aS,4S,5R,7aS)-5-hydroxy-7a-methyl-1-oxo-octahydro-1H-indene-4-carboxylate + acetyl-CoA(4-) | intracellular | 3.1.2.- | - | -
MNXR19372_i | CoA + a ribosomal protein-N-acetyl-L-alanine <-> acetyl-CoA(4-) + a ribosomal protein-L-alanine | intracellular | 2.3.1.128 | MetaCyc_GHOB_1441_MONOMER or MetaCyc_GHOB_5859_MONOMER | -
MNXR62028_i | CoA + 2-methylacetoacetyl-CoA(4-) <-> acetyl-CoA(4-) + propanoyl-CoA | intracellular | 2.3.1.9 | MetaCyc_GHOB_4100_MONOMER | -
MNXR62082_i | phosphate + propanoyl-CoA <-> CoA + propanoyl phosphate | intracellular | 2.3.1.- | MetaCyc_GHOB_3429_MONOMER | -
MNXR62077_i | diphosphate(3-) + AMP + propanoyl-CoA <-> CoA + ATP + propionate | intracellular | 6.2.1.17 | MetaCyc_GHOB_402_MONOMER | -
MNXR62625_i | CoA + β-ketovaleryl-CoA <-> acetyl-CoA(4-) + propanoyl-CoA | intracellular | 2.3.1.9 | MetaCyc_GHOB_4100_MONOMER | -
MNXR63862_i | H(+) + (R)-methylmalonyl-CoA <-> CO(2) + propanoyl-CoA | intracellular | 4.1.1.41 | MetaCyc_GHOB_4202_MONOMER | -
MNXR62031_i | H(+) + (S)-methylmalonyl-CoA <-> CO(2) + propanoyl-CoA | intracellular | 4.1.1.41 | MetaCyc_GHOB_4202_MONOMER | -
MNXR37414_i | H(+) + a pimelyl-[acp] + L-alanine zwitterion <-> 8-amino-7-oxononanoic acid zwitterion + CO(2) + holo-[acyl-carrier protein] | intracellular | 2.3.1.47 | MetaCyc_GHOB_920_MONOMER | -
MNXR38007_i | 1-palmitoyl-sn-glycerol 3-phosphate + a palmitoyl-[acp] <-> dipalmitoyl phosphatidate + holo-[acyl-carrier protein] | intracellular | 2.3.1.51 | MetaCyc_GHOB_4316_MONOMER | -
MNXR55115_i | H(+) + H(+) + 3-ureido-isobutyrate + H2O <-> CO(2) + NH4(+) + (R)-3-aminoisobutyric acid zwitterion | intracellular | 3.5.1.6 | - | -
MNXR20389_i | glycine + a [glycine-cleavage complex H protein] N6-lipoyl-L-lysine <-> a [glycine-cleavage complex H protein] N6-aminomethyldihydrolipoyl-L-lysine + CO(2) | intracellular | 1.4.4.2 | MetaCyc_GHOB_4181_MONOMER | -
MNXR20390_i | a [glycine-cleavage complex H protein] N6-aminomethyldihydrolipoyl-L-lysine + (6S)-5,6,7,8-tetrahydrofolate <-> a [glycine-cleavage complex H protein] N6-dihydrolipoyl-L-lysine + NH4(+) + (6R)-5,10-methylenetetrahydrofolate | intracellular | 2.1.2.10 | MetaCyc_GHOB_1283_MONOMER or MetaCyc_GHOB_4183_MONOMER | -
MNXR23378_i | H(+) + NADH(2-) + a [glycine-cleavage complex H protein] N6-lipoyl-L-lysine <-> a [glycine-cleavage complex H protein] N6-dihydrolipoyl-L-lysine + NAD(+) | intracellular | 1.8.1.4 | - | -
MNXR61473_i | H(+) + NADH(2-) + a [lipoyl-carrier protein] N6-lipoyl-L-lysine <-> a [lipoyl-carrier protein] N6-dihydrolipoyl-L-lysine + NAD(+) | intracellular | 1.8.1.4 | MetaCyc_GHOB_116_MONOMER or MetaCyc_GHOB_120_MONOMER | -
MNXR20704_i | H2O + octanal + NAD(+) <-> 2 H(+) + NADH(2-) + octanoate | intracellular | 1.2.1.3 | MetaCyc_GHOB_4939_MONOMER | -
MNXR24159_i | NADH(2-) + Ox-Hybrid-Cluster-Proteins <-> Red-Hybrid-Cluster-Proteins + NAD(+) | intracellular | 1.-.-.- | MetaCyc_GHOB_1029_MONOMER | -
MNXR61936_i | 2 H(+) + NADH(2-) + sirohydrochlorin <-> H(+) + precorrin-2(7-) + NAD(+) | intracellular | 1.3.1.76 | MetaCyc_GHOB_4660_MONOMER | -
MNXR21503_i | H(+) + NADH(2-) + 3-dehydrocholate <-> isocholate + NAD(+) | intracellular | - | - | -
RXN0-7024 | (-)-ureidoglycolate + NAD(+) <-> oxalurate + NADH(2-) + H(+) | intracellular | - | - | -
MNXR23091_i | 2 H2O + L-1-piperideine-6-carboxylate + NAD(+) <-> H(+) + NADH(2-) + L-2-aminoadipate | intracellular | 1.2.1.- | - | -
MNXR9751_i: galactitol-1-phosphate:NAD+ oxidoreductase | H(+) + NADH(2-) + L-tagatofuranose 6-phosphate(2-) <-> galactitol 1-phosphate + NAD(+) | intracellular | 1.1.1.251 | MetaCyc_GHOB_3063_MONOMER | -
MNXR18591_i: R09093 | (6R)-5,10-methylenetetrahydrofolate + H2O <-> formaldehyde + (6S)-5,6,7,8-tetrahydrofolate | intracellular | - | - | -
MNXR3652_i | H2O + N(alpha)-methyl-L-tryptophan zwitterion + dioxygen <-> hydrogen peroxide + formaldehyde + L-tryptophan zwitterion | intracellular | 1.5.3.2 | - | -
MNXR14767_i: Cystathionine L-homocysteine-lyase (deaminating) | H2O + cystathionine <-> homocysteine zwitterion + NH4(+) + pyruvate | intracellular | 4.4.1.8 | ECH74115_2334 or ECH74115_4318 | -
MNXR24109_i | H2O + [tRNAArg2]-adenosine34 <-> NH4(+) + [tRNAArg2]-inosine34 | intracellular | 3.5.4.- | MetaCyc_GHOB_3785_MONOMER | -
MNXR1428_i: 2,3-diaminopropanoate ammonia-lyase (adding water; pyruvate-forming) | H(+) + 3-amino-L-alanine + H2O <-> 2 NH4(+) + pyruvate | intracellular | 4.3.1.15 | MetaCyc_GHOB_4148_MONOMER | -
MNXR37222_i | 4 H(+) + H2O + 4 porphobilinogen(1-) <-> 4 H(+) + 4 NH4(+) + hydroxymethylbilane | intracellular | 2.5.1.61 | MetaCyc_GHOB_5223_MONOMER | -
MNXR32575_i | H2O + uroporphyrinogen III(8-) <-> hydroxymethylbilane | intracellular | 4.2.1.75 | MetaCyc_GHOB_5222_MONOMER | -
MNXR24226_i | H(+) + NH4(+) <-> NH4(+) | intracellular | - | - | -
MNXR62931_i | H(+) + 2-iminoacetate + H2O <-> NH4(+) + glyoxylate | intracellular | 1.4.3.19 | - | -
MNXR3074_i | D-threo-isocitrate(3-) <-> succinate(2-) + glyoxylate | intracellular | 4.1.3.1 | MetaCyc_GHOB_5460_MONOMER | -
MNXR15065_i: R02508 | H(+) + succinate(2-) + cystathionine <-> L-cysteine zwitterion + O-succinyl-L-homoserinate(1-) | intracellular | 2.5.1.48 | ECH74115_5399 | -
MNXR21031_i | (5-hydroxyindol-3-yl)acetaldehyde + L-cysteine zwitterion <-> 5-hydroxyindole thiazolidine carboxylate + H2O | intracellular | - | - | -
MNXR61980_i | CoA + O-succinyl-L-homoserinate(1-) <-> L-homoserine zwitterion + succinyl-CoA | intracellular | 2.3.1.46 | MetaCyc_GHOB_5458_MONOMER | -
MNXR64196_i | H2O + (S)-2,3,4,5-tetrahydrodipicolinate(2-) + succinyl-CoA <-> CoA + L-2-succinylamino-6-oxoheptanedioate(3-) | intracellular | 2.3.1.117 | MetaCyc_GHOB_171_MONOMER | -
MNXR64187_i | ADP + phosphate + succinyl-CoA <-> CoA + succinate(2-) + ATP | intracellular | 6.2.1.5 | MetaCyc_GHOB_816_MONOMER or MetaCyc_GHOB_817_MONOMER | -